A KEGG organism pathway
Organism: Rhizobiales bacterium NRL2 (Prokaryotes > Bacteria > Alphaproteobacteria > unclassified Rhizobiales) (part 2 of 8)
Genes are placed on KEGG's reference pathway by orthology. The organism may not use every step.

Reaction sequence 6
4. 5-(5-Phospho-D-ribosylaminoformimino)-1-(5-phosphoribosyl)-imidazole-4-carboxamide <=> N-(5'-Phospho-D-1'-ribulosylformimino)-5-amino-1-(5''-phospho-D-ribosyl)-4-imidazolecarboxamide (R04640, EC 5.3.1.16). Catalysed by phosphoribosylformimino-5-aminoimidazole carboxamide ribotide isomerase: TEF_21445.
5. N-(5'-Phospho-D-1'-ribulosylformimino)-5-amino-1-(5''-phospho-D-ribosyl)-4-imidazolecarboxamide <=> D-erythro-1-(Imidazol-4-yl)glycerol 3-phosphate. N-(5'-Phospho-D-1'-ribulosylformimino)-5-amino-1-(5''-phospho-D-ribosyl)-4-imidazolecarboxamide + L-Glutamine <=> D-erythro-1-(Imidazol-4-yl)glycerol 3-phosphate + 1-(5'-Phosphoribosyl)-5-amino-4-imidazolecarboxamide + L-Glutamate (R04558, EC 4.3.2.10). Catalysed by imidazole glycerol-phosphate synthase subunit HisF: TEF_17275, TEF_21450; imidazole glycerol-phosphate synthase subunit HisH: TEF_17280, TEF_21435.
6. D-erythro-1-(Imidazol-4-yl)glycerol 3-phosphate <=> 3-(Imidazol-4-yl)-2-oxopropyl phosphate. D-erythro-1-(Imidazol-4-yl)glycerol 3-phosphate <=> 3-(Imidazol-4-yl)-2-oxopropyl phosphate + H2O (R03457, EC 4.2.1.19). Catalysed by imidazoleglycerol-phosphate dehydratase: TEF_21430.
7. 3-(Imidazol-4-yl)-2-oxopropyl phosphate <=> L-Histidinol phosphate. L-Histidinol phosphate + 2-Oxoglutarate <=> 3-(Imidazol-4-yl)-2-oxopropyl phosphate + L-Glutamate (R03243, EC 2.6.1.9). Catalysed by histidinol-phosphate aminotransferase: TEF_02055.
8. L-Histidinol phosphate <=> L-Histidinol. L-Histidinol phosphate + H2O <=> L-Histidinol + Orthophosphate (R03013, EC 3.1.3.15). Catalysed by histidinol-phosphatase: TEF_04735.
9. L-Histidinol <=> L-Histidinal. L-Histidinol + NAD+ <=> L-Histidinal + NADH + H+ (R03012, EC 1.1.1.23). Catalysed by histidinol dehydrogenase: TEF_09390.
10. L-Histidinal <=> L-Histidine. L-Histidinal + H2O + NAD+ <=> L-Histidine + NADH + H+ (R01163, EC 1.1.1.23). Catalysed by histidinol dehydrogenase: TEF_09390.

Reaction sequence 7
1. L-Aspartate <=> 4-Phospho-L-aspartate. ATP + L-Aspartate <=> ADP + 4-Phospho-L-aspartate (R00480, EC 2.7.2.4). Catalysed by aspartate kinase: TEF_14775, TEF_17225.
2. 4-Phospho-L-aspartate <=> L-Aspartate 4-semialdehyde. L-Aspartate 4-semialdehyde + Orthophosphate + NADP+ <=> 4-Phospho-L-aspartate + NADPH + H+ (R02291, EC 1.2.1.11). Catalysed by aspartate-semialdehyde dehydrogenase: TEF_02690, TEF_13565.
3. L-Aspartate 4-semialdehyde <=> (2S,4S)-4-Hydroxy-2,3,4,5-tetrahydrodipicolinate. L-Aspartate 4-semialdehyde + Pyruvate <=> (2S,4S)-4-Hydroxy-2,3,4,5-tetrahydrodipicolinate + H2O (R10147, EC 4.3.3.7). Catalysed by 4-hydroxy-tetrahydrodipicolinate synthase: TEF_00885, TEF_06220.
4. (2S,4S)-4-Hydroxy-2,3,4,5-tetrahydrodipicolinate <=> 2,3,4,5-Tetrahydrodipicolinate. 2,3,4,5-Tetrahydrodipicolinate + NAD+ + H2O <=> (2S,4S)-4-Hydroxy-2,3,4,5-tetrahydrodipicolinate + NADH + H+ (R04198, EC 1.17.1.8). Catalysed by 4-hydroxy-tetrahydrodipicolinate reductase: TEF_01940. Alternatively: 2,3,4,5-Tetrahydrodipicolinate + NADP+ + H2O <=> (2S,4S)-4-Hydroxy-2,3,4,5-tetrahydrodipicolinate + NADPH + H+ (R04199, EC 1.17.1.8). Catalysed by 4-hydroxy-tetrahydrodipicolinate reductase: TEF_01940.
5. 2,3,4,5-Tetrahydrodipicolinate <=> N-Succinyl-2-L-amino-6-oxoheptanedioate. Succinyl-CoA + 2,3,4,5-Tetrahydrodipicolinate + H2O <=> CoA + N-Succinyl-2-L-amino-6-oxoheptanedioate (R04365, EC 2.3.1.117). Catalysed by 2,3,4,5-tetrahydropyridine-2,6-dicarboxylate N-succinyltransferase: TEF_12445.
6. N-Succinyl-2-L-amino-6-oxoheptanedioate <=> N-Succinyl-LL-2,6-diaminoheptanedioate. N-Succinyl-LL-2,6-diaminoheptanedioate + 2-Oxoglutarate <=> N-Succinyl-2-L-amino-6-oxoheptanedioate + L-Glutamate (R04475, EC 2.6.1.17). Catalysed by acetylornithine/N-succinyldiaminopimelate aminotransferase: TEF_18015; N-succinyldiaminopimelate aminotransferase: TEF_11320.
7. N-Succinyl-LL-2,6-diaminoheptanedioate <=> LL-2,6-Diaminoheptanedioate. N-Succinyl-LL-2,6-diaminoheptanedioate + H2O <=> Succinate + LL-2,6-Diaminoheptanedioate (R02734, EC 3.5.1.18). Catalysed by succinyl-diaminopimelate desuccinylase: TEF_04085.
8. LL-2,6-Diaminoheptanedioate <=> meso-2,6-Diaminoheptanedioate (R02735, EC 5.1.1.7). Catalysed by diaminopimelate epimerase: TEF_09510.
9. meso-2,6-Diaminoheptanedioate <=> L-Lysine. meso-2,6-Diaminoheptanedioate <=> L-Lysine + CO2 (R00451, EC 4.1.1.20). Catalysed by diaminopimelate decarboxylase: TEF_16925.

Reaction sequence 8 (genes listed for only part of it)
1. L-Aspartate <=> 4-Phospho-L-aspartate. Reaction R00480 (TEF_14775, TEF_17225), as in step 1 of reaction sequence 7.
2. 4-Phospho-L-aspartate <=> L-Aspartate 4-semialdehyde. Reaction R02291 (TEF_02690, TEF_13565), as in step 2 of reaction sequence 7.
3. L-Aspartate 4-semialdehyde <=> L-Homoserine. L-Homoserine + NAD+ <=> L-Aspartate 4-semialdehyde + NADH + H+ (R01773, EC 1.1.1.3). Catalysed by homoserine dehydrogenase: TEF_12350. Alternatively: L-Homoserine + NADP+ <=> L-Aspartate 4-semialdehyde + NADPH + H+ (R01775, EC 1.1.1.3). Catalysed by homoserine dehydrogenase: TEF_12350.
4. L-Homoserine <=> O-Succinyl-L-homoserine. Succinyl-CoA + L-Homoserine <=> CoA + O-Succinyl-L-homoserine (R01777, EC 2.3.1.46). Catalysed by homoserine O-succinyltransferase/O-acetyltransferase: TEF_08360.
5. O-Succinyl-L-homoserine <=> L-Cystathionine. O-Succinyl-L-homoserine + L-Cysteine <=> L-Cystathionine + Succinate (R03260, EC 2.5.1.48). Catalysed by cystathionine gamma-synthase: TEF_06360.
6. From the product of step 3: L-Homoserine <=> O-Phospho-L-homoserine. ATP + L-Homoserine <=> ADP + O-Phospho-L-homoserine (R01771, EC 2.7.1.39). Catalysed by homoserine kinase type II: TEF_09420.
7. O-Phospho-L-homoserine <=> L-Cystathionine. Reaction R13363. No gene is listed for this step.
8. L-Cystathionine <=> L-Homocysteine. L-Cystathionine + H2O <=> L-Homocysteine + Ammonia + Pyruvate (R01286, EC 4.4.1.13). Catalysed by cysteine-S-conjugate beta-lyase: TEF_10890.
9. L-Homocysteine <=> L-Methionine. 5-Methyltetrahydrofolate + L-Homocysteine <=> Tetrahydrofolate + L-Methionine (R00946, EC 2.1.1.13). Catalysed by 5-methyltetrahydrofolate--homocysteine methyltransferase: TEF_13860, TEF_20175, TEF_21165. Alternatively: 5-Methyltetrahydropteroyltri-L-glutamate + L-Homocysteine <=> Tetrahydropteroyltri-L-glutamate + L-Methionine (R04405, EC 2.1.1.14). Catalysed by 5-methyltetrahydropteroyltriglutamate--homocysteine methyltransferase: TEF_09345, TEF_15365.

Reaction sequence 9
1. Cob(II)yrinate a,c diamide <=> Adenosyl cobyrinate a,c diamide. 2 ATP + 2 Cob(II)yrinate a,c diamide + [Reduced NADPH---hemoprotein reductase] <=> 2 Triphosphate + 2 Adenosyl cobyrinate a,c diamide + [Oxidized NADPH---hemoprotein reductase] (R12184, EC 2.5.1.17). Catalysed by cob(I)alamin adenosyltransferase: TEF_00920; cob(I)alamin adenosyltransferase: TEF_16855.
2. Adenosyl cobyrinate a,c diamide <=> Adenosyl cobyrinate hexaamide. Adenosyl cobyrinate a,c diamide + 4 L-Glutamine + 4 ATP + 4 H2O <=> Adenosyl cobyrinate hexaamide + 4 L-Glutamate + 4 Orthophosphate + 4 ADP (R05225, EC 6.3.5.10). Catalysed by adenosylcobyric acid synthase: TEF_05730.
3. Adenosyl cobyrinate hexaamide <=> Adenosyl cobinamide. ATP + Adenosyl cobyrinate hexaamide + (R)-1-Aminopropan-2-ol <=> ADP + Orthophosphate + Adenosyl cobinamide (R07302, EC 6.3.1.10). Catalysed by cobalamin biosynthesis protein CobC: TEF_16270; adenosylcobinamide-phosphate synthase: TEF_16275.
4. Adenosyl cobinamide <=> Adenosyl cobinamide phosphate. Adenosyl cobinamide + ATP <=> Adenosyl cobinamide phosphate + ADP (R05221, EC 2.7.1.156). Catalysed by adenosylcobinamide kinase / adenosylcobinamide-phosphate guanylyltransferase: TEF_15000. Alternatively: Adenosyl cobinamide + GTP <=> Adenosyl cobinamide phosphate + GDP (R06558, EC 2.7.1.156). Catalysed by adenosylcobinamide kinase / adenosylcobinamide-phosphate guanylyltransferase: TEF_15000.
* Alternative to steps 3-4: Adenosyl cobyrinate hexaamide <=> Adenosyl cobinamide phosphate. Adenosyl cobyrinate hexaamide + D-1-Aminopropan-2-ol O-phosphate + ATP <=> Adenosyl cobinamide phosphate + ADP + Orthophosphate (R06529, EC 6.3.1.10). Catalysed by cobalamin biosynthesis protein CobC: TEF_16270; adenosylcobinamide-phosphate synthase: TEF_16275.
5. Adenosyl cobinamide phosphate <=> Adenosine-GDP-cobinamide. Adenosyl cobinamide phosphate + GTP <=> Adenosine-GDP-cobinamide + Diphosphate (R05222, EC 2.7.7.62). Catalysed by adenosylcobinamide kinase / adenosylcobinamide-phosphate guanylyltransferase: TEF_15000.
6. New starting compound: Dimethylbenzimidazole <=> N1-(5-Phospho-alpha-D-ribosyl)-5,6-dimethylbenzimidazole. Nicotinate D-ribonucleotide + Dimethylbenzimidazole <=> Nicotinate + N1-(5-Phospho-alpha-D-ribosyl)-5,6-dimethylbenzimidazole + H+ (R04148, EC 2.4.2.21). Catalysed by nicotinate-nucleotide--dimethylbenzimidazole phosphoribosyltransferase: TEF_15005.
7. N1-(5-Phospho-alpha-D-ribosyl)-5,6-dimethylbenzimidazole <=> alpha-Ribazole. N1-(5-Phospho-alpha-D-ribosyl)-5,6-dimethylbenzimidazole + H2O <=> alpha-Ribazole + Orthophosphate (R04594, EC 3.1.3.73). Catalysed by alpha-ribazole phosphatase: TEF_01830.
8. Adenosine-GDP-cobinamide + alpha-Ribazole <=> Cobamide coenzyme. Cobamide coenzyme + GMP <=> Adenosine-GDP-cobinamide + alpha-Ribazole (R05223, EC 2.7.8.26). Catalysed by adenosylcobinamide-GDP ribazoletransferase: TEF_14995.

Reaction sequence 10
1. Oxaloacetate <=> Phosphoenolpyruvate. ATP + Oxaloacetate <=> ADP + Phosphoenolpyruvate + CO2 (R00341, EC 4.1.1.49). Catalysed by phosphoenolpyruvate carboxykinase (ATP): TEF_04300.
2. Phosphoenolpyruvate <=> 2-Phospho-D-glycerate. 2-Phospho-D-glycerate <=> Phosphoenolpyruvate + H2O (R00658, EC 4.2.1.11). Catalysed by enolase 1/2/3: TEF_11295.
3. 2-Phospho-D-glycerate <=> 3-Phospho-D-glycerate (R01518, EC 5.4.2.12). Catalysed by 2,3-bisphosphoglycerate-independent phosphoglycerate mutase: TEF_03405.
4. 3-Phospho-D-glycerate <=> 3-Phospho-D-glyceroyl phosphate. ATP + 3-Phospho-D-glycerate <=> ADP + 3-Phospho-D-glyceroyl phosphate (R01512, EC 2.7.2.3). Catalysed by phosphoglycerate kinase: pgk (TEF_05665).
5. 3-Phospho-D-glyceroyl phosphate <=> D-Glyceraldehyde 3-phosphate. D-Glyceraldehyde 3-phosphate + Orthophosphate + NAD+ <=> 3-Phospho-D-glyceroyl phosphate + NADH + H+ (R01061, EC 1.2.1.12, 1.2.1.59). Catalysed by glyceraldehyde 3-phosphate dehydrogenase (phosphorylating): TEF_05670; glyceraldehyde-3-phosphate dehydrogenase (NAD(P)+) (phosphorylating): TEF_02830. Alternatively: D-Glyceraldehyde 3-phosphate + Orthophosphate + NADP+ <=> 3-Phospho-D-glyceroyl phosphate + NADPH + H+ (R01063, EC 1.2.1.59). Catalysed by glyceraldehyde-3-phosphate dehydrogenase (NAD(P)+) (phosphorylating): TEF_02830.
6. D-Glyceraldehyde 3-phosphate <=> Glycerone phosphate (R01015, EC 5.3.1.1). Catalysed by triosephosphate isomerase (TIM): TEF_11275.
7. Glycerone phosphate + D-Glyceraldehyde 3-phosphate <=> D-Fructose 1,6-bisphosphate. D-Fructose 1,6-bisphosphate <=> Glycerone phosphate + D-Glyceraldehyde 3-phosphate (R01068, EC 4.1.2.13). Catalysed by fructose-bisphosphate aldolase, class I: TEF_05660.
8. D-Fructose 1,6-bisphosphate <=> D-Fructose 6-phosphate. D-Fructose 1,6-bisphosphate + H2O <=> D-Fructose 6-phosphate + Orthophosphate (R00762, EC 3.1.3.11). Catalysed by fructose-1,6-bisphosphatase II / sedoheptulose-1,7-bisphosphatase: TEF_12355.

Reaction sequence 11
1. Phosphoenolpyruvate + D-Erythrose 4-phosphate <=> 2-Dehydro-3-deoxy-D-arabino-heptonate 7-phosphate. Phosphoenolpyruvate + D-Erythrose 4-phosphate + H2O <=> 2-Dehydro-3-deoxy-D-arabino-heptonate 7-phosphate + Orthophosphate (R01826, EC 2.5.1.54). Catalysed by 3-deoxy-7-phosphoheptulonate synthase: TEF_19290.
2. 2-Dehydro-3-deoxy-D-arabino-heptonate 7-phosphate <=> 3-Dehydroquinate. 2-Dehydro-3-deoxy-D-arabino-heptonate 7-phosphate <=> 3-Dehydroquinate + Orthophosphate (R03083, EC 4.2.3.4). Catalysed by 3-dehydroquinate synthase: TEF_05715.
3. 3-Dehydroquinate <=> 3-Dehydroshikimate. 3-Dehydroquinate <=> 3-Dehydroshikimate + H2O (R03084, EC 4.2.1.10). Catalysed by 3-dehydroquinate dehydratase II: TEF_12395, TEF_14720.
4. 3-Dehydroshikimate <=> Shikimate. Shikimate + NADP+ <=> 3-Dehydroshikimate + NADPH + H+ (R02413, EC 1.1.1.25). Catalysed by shikimate dehydrogenase: TEF_01035.
5. Shikimate <=> Shikimate 3-phosphate. ATP + Shikimate <=> ADP + Shikimate 3-phosphate (R02412, EC 2.7.1.71). Catalysed by shikimate kinase: TEF_05710.
6. Shikimate 3-phosphate <=> 5-O-(1-Carboxyvinyl)-3-phosphoshikimate. Phosphoenolpyruvate + Shikimate 3-phosphate <=> Orthophosphate + 5-O-(1-Carboxyvinyl)-3-phosphoshikimate (R03460, EC 2.5.1.19). Catalysed by 3-phosphoshikimate 1-carboxyvinyltransferase: TEF_07355.
7. 5-O-(1-Carboxyvinyl)-3-phosphoshikimate <=> Chorismate. 5-O-(1-Carboxyvinyl)-3-phosphoshikimate <=> Chorismate + Orthophosphate (R01714, EC 4.2.3.5). Catalysed by chorismate synthase: TEF_17015.

Reaction sequence 12
1. D-Fructose 6-phosphate <=> D-Glucosamine 6-phosphate. L-Glutamine + D-Fructose 6-phosphate <=> L-Glutamate + D-Glucosamine 6-phosphate (R00768, EC 2.6.1.16). Catalysed by glutamine---fructose-6-phosphate transaminase (isomerizing): TEF_02080.
2. D-Glucosamine 6-phosphate <=> alpha-D-Glucosamine 1-phosphate. alpha-D-Glucosamine 1-phosphate <=> D-Glucosamine 6-phosphate (R02060, EC 5.4.2.10). Catalysed by phosphoglucosamine mutase: TEF_04700.
3. alpha-D-Glucosamine 1-phosphate <=> N-Acetyl-alpha-D-glucosamine 1-phosphate. Acetyl-CoA + alpha-D-Glucosamine 1-phosphate <=> CoA + N-Acetyl-alpha-D-glucosamine 1-phosphate (R05332, EC 2.3.1.157). Catalysed by bifunctional UDP-N-acetylglucosamine pyrophosphorylase / glucosamine-1-phosphate N-acetyltransferase: TEF_02085.
4. N-Acetyl-alpha-D-glucosamine 1-phosphate <=> UDP-N-acetyl-alpha-D-glucosamine. UTP + N-Acetyl-alpha-D-glucosamine 1-phosphate <=> Diphosphate + UDP-N-acetyl-alpha-D-glucosamine (R00416, EC 2.7.7.23). Catalysed by bifunctional UDP-N-acetylglucosamine pyrophosphorylase / glucosamine-1-phosphate N-acetyltransferase: TEF_02085.
5. UDP-N-acetyl-alpha-D-glucosamine <=> UDP-N-acetyl-3-(1-carboxyvinyl)-D-glucosamine. Phosphoenolpyruvate + UDP-N-acetyl-alpha-D-glucosamine <=> UDP-N-acetyl-3-(1-carboxyvinyl)-D-glucosamine + Orthophosphate (R00660, EC 2.5.1.7). Catalysed by UDP-N-acetylglucosamine 1-carboxyvinyltransferase: TEF_09405.
6. UDP-N-acetyl-3-(1-carboxyvinyl)-D-glucosamine <=> UDP-N-acetylmuramate. UDP-N-acetylmuramate + NAD+ <=> UDP-N-acetyl-3-(1-carboxyvinyl)-D-glucosamine + NADH + H+ (R03191, EC 1.3.1.98). Catalysed by UDP-N-acetylmuramate dehydrogenase: TEF_05965. Alternatively: UDP-N-acetylmuramate + NADP+ <=> UDP-N-acetyl-3-(1-carboxyvinyl)-D-glucosamine + NADPH + H+ (R03192, EC 1.3.1.98). Catalysed by UDP-N-acetylmuramate dehydrogenase: TEF_05965.

Reaction sequence 13
1. Chorismate <=> Anthranilate. Chorismate + Ammonia <=> Anthranilate + Pyruvate + H2O (R00985, EC 4.1.3.27). Catalysed by anthranilate synthase component I: TEF_11265; anthranilate synthase component II: TEF_11090. Alternatively: Chorismate + L-Glutamine <=> Anthranilate + Pyruvate + L-Glutamate (R00986, EC 4.1.3.27). Catalysed by anthranilate synthase component I: TEF_11265; anthranilate synthase component II: TEF_11090.
2. Anthranilate <=> N-(5-Phospho-D-ribosyl)anthranilate. N-(5-Phospho-D-ribosyl)anthranilate + Diphosphate <=> Anthranilate + 5-Phospho-alpha-D-ribose 1-diphosphate (R01073, EC 2.4.2.18). Catalysed by anthranilate phosphoribosyltransferase: TEF_11085.
3. N-(5-Phospho-D-ribosyl)anthranilate <=> 1-(2-Carboxyphenylamino)-1-deoxy-D-ribulose 5-phosphate (R03509, EC 5.3.1.24). Catalysed by phosphoribosylanthranilate isomerase: TEF_05190.
4. 1-(2-Carboxyphenylamino)-1-deoxy-D-ribulose 5-phosphate <=> Indoleglycerol phosphate. 1-(2-Carboxyphenylamino)-1-deoxy-D-ribulose 5-phosphate <=> Indoleglycerol phosphate + CO2 + H2O (R03508, EC 4.1.1.48). Catalysed by indole-3-glycerol phosphate synthase: TEF_11080.
5. Indoleglycerol phosphate <=> L-Tryptophan. L-Serine + Indoleglycerol phosphate <=> L-Tryptophan + D-Glyceraldehyde 3-phosphate + H2O (R02722, EC 4.2.1.20). Catalysed by tryptophan synthase alpha chain: TEF_05180; tryptophan synthase beta chain: TEF_05185.

Reaction sequence 14
1. L-Glutamate <=> N-Acetyl-L-glutamate. Acetyl-CoA + L-Glutamate <=> CoA + N-Acetyl-L-glutamate (R00259, EC 2.3.1.1). Catalysed by glutamate N-acetyltransferase / amino-acid N-acetyltransferase: TEF_06705.
2. N-Acetyl-L-glutamate <=> N-Acetyl-L-glutamate 5-phosphate. ATP + N-Acetyl-L-glutamate <=> ADP + N-Acetyl-L-glutamate 5-phosphate (R02649, EC 2.7.2.8). Catalysed by acetylglutamate kinase: TEF_09970.
3. N-Acetyl-L-glutamate 5-phosphate <=> N-Acetyl-L-glutamate 5-semialdehyde. N-Acetyl-L-glutamate 5-semialdehyde + Orthophosphate + NADP+ <=> N-Acetyl-L-glutamate 5-phosphate + NADPH + H+ (R03443, EC 1.2.1.38). Catalysed by N-acetyl-gamma-glutamyl-phosphate reductase: TEF_20105.
4. N-Acetyl-L-glutamate 5-semialdehyde <=> N-Acetylornithine. N-Acetylornithine + 2-Oxoglutarate <=> N-Acetyl-L-glutamate 5-semialdehyde + L-Glutamate (R02283, EC 2.6.1.11). Catalysed by acetylornithine/N-succinyldiaminopimelate aminotransferase: TEF_18015.
5. N-Acetylornithine <=> L-Ornithine. N-Acetylornithine + H2O <=> Acetate + L-Ornithine (R00669, EC 3.5.1.16). Catalysed by acetylornithine deacetylase: TEF_02335, TEF_07610, TEF_15105, TEF_18055. Alternatively: N-Acetylornithine + L-Glutamate <=> L-Ornithine + N-Acetyl-L-glutamate (R02282, EC 2.3.1.35). Catalysed by glutamate N-acetyltransferase / amino-acid N-acetyltransferase: TEF_06705.

Reaction sequence 15
1. IMP <=> Xanthosine 5'-phosphate. IMP + NAD+ + H2O <=> Xanthosine 5'-phosphate + NADH + H+ (R01130, EC 1.1.1.205). Catalysed by IMP dehydrogenase: TEF_10310.
2. Xanthosine 5'-phosphate <=> GMP. ATP + Xanthosine 5'-phosphate + Ammonia <=> AMP + Diphosphate + GMP (R01230, EC 6.3.5.2). Catalysed by GMP synthase (glutamine-hydrolysing): TEF_10325, TEF_19170. Alternatively: ATP + Xanthosine 5'-phosphate + L-Glutamine + H2O <=> AMP + Diphosphate + GMP + L-Glutamate (R01231, EC 6.3.5.2). Catalysed by GMP synthase (glutamine-hydrolysing): TEF_10325, TEF_19170.
3. GMP <=> GDP. ATP + GMP <=> ADP + GDP (R00332, EC 2.7.4.8). Catalysed by guanylate kinase: TEF_19025.
4. GDP <=> GTP. ATP + GDP <=> ADP + GTP (R00330, EC 2.7.4.6). Catalysed by nucleoside-diphosphate kinase: TEF_19600.

Reaction sequence 16
1. UMP <=> UDP. ATP + UMP <=> ADP + UDP (R00158, EC 2.7.4.22). Catalysed by uridylate kinase: TEF_10975.
2. UDP <=> UTP. ATP + UDP <=> ADP + UTP (R00156, EC 2.7.4.6). Catalysed by nucleoside-diphosphate kinase: TEF_19600.
3. UTP <=> CTP. ATP + UTP + Ammonia <=> ADP + Orthophosphate + CTP (R00571, EC 6.3.4.2). Catalysed by CTP synthase: TEF_11285. Alternatively: ATP + UTP + L-Glutamine + H2O <=> ADP + Orthophosphate + CTP + L-Glutamate (R00573, EC 6.3.4.2). Catalysed by CTP synthase: TEF_11285.
4. CTP <=> CDP. ATP + CDP <=> ADP + CTP (R00570, EC 2.7.4.6). Catalysed by nucleoside-diphosphate kinase: TEF_19600.

Reaction sequence 17
1. L-Aspartate <=> 4-Phospho-L-aspartate. Reaction R00480 (TEF_14775, TEF_17225), as in step 1 of reaction sequence 7.
2. 4-Phospho-L-aspartate <=> L-Aspartate 4-semialdehyde. Reaction R02291 (TEF_02690, TEF_13565), as in step 2 of reaction sequence 7.
3. L-Aspartate 4-semialdehyde <=> L-2,4-Diaminobutanoate. L-Glutamate + L-Aspartate 4-semialdehyde <=> 2-Oxoglutarate + L-2,4-Diaminobutanoate (R06977, EC 2.6.1.76). Catalysed by diaminobutyrate-2-oxoglutarate transaminase: TEF_14765; L-2,4-diaminobutyrate transaminase: TEF_15085.
4. L-2,4-Diaminobutanoate <=> N(gamma)-Acetyldiaminobutyrate. L-2,4-Diaminobutanoate + Acetyl-CoA <=> N(gamma)-Acetyldiaminobutyrate + CoA (R06978, EC 2.3.1.178). Catalysed by L-2,4-diaminobutyric acid acetyltransferase: TEF_14760.
5. N(gamma)-Acetyldiaminobutyrate <=> Ectoine. N(gamma)-Acetyldiaminobutyrate <=> H2O + Ectoine (R06979, EC 4.2.1.108). Catalysed by L-ectoine synthase: TEF_14770.

Reaction sequence 18
1. D-Fructose 6-phosphate + D-Glyceraldehyde 3-phosphate <=> D-Erythrose 4-phosphate + D-Xylulose 5-phosphate (R01067, EC 2.2.1.1). Catalysed by transketolase: TEF_05675.
2. D-Erythrose 4-phosphate + D-Fructose 6-phosphate <=> Sedoheptulose 7-phosphate + D-Glyceraldehyde 3-phosphate. Sedoheptulose 7-phosphate + D-Glyceraldehyde 3-phosphate <=> D-Erythrose 4-phosphate + D-Fructose 6-phosphate (R08575, EC 2.2.1.2). Catalysed by transaldolase: TEF_21265.
3. Sedoheptulose 7-phosphate + D-Glyceraldehyde 3-phosphate <=> D-Ribose 5-phosphate + D-Xylulose 5-phosphate (R01641, EC 2.2.1.1). Catalysed by transketolase: TEF_05675.
4. D-Xylulose 5-phosphate <=> D-Ribulose 5-phosphate. D-Ribulose 5-phosphate <=> D-Xylulose 5-phosphate (R01529, EC 5.1.3.1). Catalysed by ribulose-phosphate 3-epimerase: TEF_07075.
5. D-Ribulose 5-phosphate <=> D-Ribose 5-phosphate. D-Ribose 5-phosphate <=> D-Ribulose 5-phosphate (R01056, EC 5.3.1.6). Catalysed by ribose 5-phosphate isomerase B: TEF_07735.

Reaction sequence 19
1. Pantothenate <=> D-4'-Phosphopantothenate. ATP + Pantothenate <=> ADP + D-4'-Phosphopantothenate (R03018, EC 2.7.1.33). Catalysed by type III pantothenate kinase: TEF_10600.
2. D-4'-Phosphopantothenate <=> (R)-4'-Phosphopantothenoyl-L-cysteine. CTP + D-4'-Phosphopantothenate + L-Cysteine <=> CMP + Diphosphate + (R)-4'-Phosphopantothenoyl-L-cysteine (R04231, EC 6.3.2.5). Catalysed by phosphopantothenoylcysteine decarboxylase / phosphopantothenate---cysteine ligase: TEF_20245.
3. (R)-4'-Phosphopantothenoyl-L-cysteine <=> Pantetheine 4'-phosphate. (R)-4'-Phosphopantothenoyl-L-cysteine <=> Pantetheine 4'-phosphate + CO2 (R03269, EC 4.1.1.36). Catalysed by phosphopantothenoylcysteine decarboxylase / phosphopantothenate---cysteine ligase: TEF_20245.
4. Pantetheine 4'-phosphate <=> Dephospho-CoA. ATP + Pantetheine 4'-phosphate <=> Diphosphate + Dephospho-CoA (R03035, EC 2.7.7.3). Catalysed by pantetheine-phosphate adenylyltransferase: TEF_11660.
5. Dephospho-CoA <=> CoA. ATP + Dephospho-CoA <=> ADP + CoA (R00130, EC 2.7.1.24). Catalysed by dephospho-CoA kinase: TEF_01030.

Reaction sequence 20
1. GTP <=> (8S)-3',8-Cyclo-7,8-dihydroguanosine 5'-triphosphate. GTP + S-Adenosyl-L-methionine + Reduced acceptor <=> (8S)-3',8-Cyclo-7,8-dihydroguanosine 5'-triphosphate + 5'-Deoxyadenosine + L-Methionine + Acceptor (R09394, EC 4.1.99.22). Catalysed by GTP 3',8-cyclase: TEF_11335.
2. (8S)-3',8-Cyclo-7,8-dihydroguanosine 5'-triphosphate <=> Precursor Z. (8S)-3',8-Cyclo-7,8-dihydroguanosine 5'-triphosphate + H2O <=> Precursor Z + Diphosphate (R11372, EC 4.6.1.17). Catalysed by cyclic pyranopterin monophosphate synthase: TEF_11075.
3. Precursor Z <=> Molybdopterin. Precursor Z + 2 Thiocarboxy-[sulfur-carrier protein] <=> Molybdopterin + 2 Sulfur-carrier protein (R09395, EC 2.8.1.12). Catalysed by molybdopterin synthase catalytic subunit: TEF_05040.
4. Molybdopterin <=> Adenylated molybdopterin. ATP + Molybdopterin <=> Diphosphate + Adenylated molybdopterin (R09726, EC 2.7.7.75). Catalysed by molybdopterin adenylyltransferase: TEF_01685.
5. Adenylated molybdopterin <=> Molybdoenzyme molybdenum cofactor. Adenylated molybdopterin + Molybdate <=> Molybdoenzyme molybdenum cofactor + AMP + H2O (R09735, EC 2.10.1.1). Catalysed by molybdopterin molybdotransferase: TEF_05050, TEF_11070.

Reaction sequence 21
1. D-Fructose 6-phosphate <=> D-Mannose 6-phosphate. D-Mannose 6-phosphate <=> D-Fructose 6-phosphate (R00772, EC 5.3.1.8). Catalysed by mannose-1-phosphate guanylyltransferase / mannose-6-phosphate isomerase: TEF_02030.
2. D-Mannose 6-phosphate <=> D-Mannose 1-phosphate (R01818, EC 5.4.2.8). Catalysed by phosphomannomutase: TEF_16280.
3. D-Mannose 1-phosphate <=> GDP-mannose. GTP + D-Mannose 1-phosphate <=> Diphosphate + GDP-mannose (R00885, EC 2.7.7.13). Catalysed by mannose-1-phosphate guanylyltransferase / mannose-6-phosphate isomerase: TEF_02030.
4. GDP-mannose <=> GDP-4-dehydro-6-deoxy-D-mannose. GDP-mannose <=> GDP-4-dehydro-6-deoxy-D-mannose + H2O (R00888, EC 4.2.1.47). Catalysed by GDPmannose 4,6-dehydratase: TEF_17630.
5. GDP-4-dehydro-6-deoxy-D-mannose <=> GDP-4-amino-4,6-dideoxy-alpha-D-mannose. GDP-4-amino-4,6-dideoxy-alpha-D-mannose + 2-Oxoglutarate <=> GDP-4-dehydro-6-deoxy-D-mannose + L-Glutamate (R10460, EC 2.6.1.102). Catalysed by perosamine synthetase: TEF_11390.

Reaction sequence 22
1. IMP <=> N6-(1,2-Dicarboxyethyl)-AMP. GTP + IMP + L-Aspartate <=> GDP + Orthophosphate + N6-(1,2-Dicarboxyethyl)-AMP (R01135, EC 6.3.4.4). Catalysed by adenylosuccinate synthase: TEF_12975.
2. N6-(1,2-Dicarboxyethyl)-AMP <=> AMP. N6-(1,2-Dicarboxyethyl)-AMP <=> Fumarate + AMP (R01083, EC 4.3.2.2). Catalysed by adenylosuccinate lyase: TEF_13990.
3. AMP <=> ADP. ATP + AMP <=> 2 ADP (R00127, EC 2.7.4.3). Catalysed by adenylate kinase: TEF_21720.
4. ADP <=> ATP. ATP + NDP <=> ADP + Nucleoside triphosphate (R00331, EC 2.7.4.6). Catalysed by nucleoside-diphosphate kinase: TEF_19600.

Reaction sequence 23
1. Tetrahydrofolate <=> 5,10-Methylenetetrahydrofolate. 5,10-Methylenetetrahydrofolate + Glycine + H2O <=> Tetrahydrofolate + L-Serine (R00945, EC 2.1.2.1). Catalysed by glycine hydroxymethyltransferase: glyA (TEF_07740).
2. 5,10-Methylenetetrahydrofolate <=> 5,10-Methenyltetrahydrofolate. 5,10-Methylenetetrahydrofolate + NADP+ <=> 5,10-Methenyltetrahydrofolate + NADPH (R01220, EC 1.5.1.5). Catalysed by methylenetetrahydrofolate dehydrogenase (NADP+) / methenyltetrahydrofolate cyclohydrolase: TEF_10810.
3. 5,10-Methenyltetrahydrofolate <=> 10-Formyltetrahydrofolate. 5,10-Methenyltetrahydrofolate + H2O <=> 10-Formyltetrahydrofolate + H+ (R01655, EC 3.5.4.9). Catalysed by methylenetetrahydrofolate dehydrogenase (NADP+) / methenyltetrahydrofolate cyclohydrolase: TEF_10810.
4. 10-Formyltetrahydrofolate <=> Tetrahydrofolate. Tetrahydrofolate + Formate + ATP <=> ADP + Orthophosphate + 10-Formyltetrahydrofolate (R00943, EC 6.3.4.3). Catalysed by formate--tetrahydrofolate ligase: TEF_17830.

Reaction sequence 24
1. Glycine + Lipoylprotein <=> [Protein]-S8-aminomethyldihydrolipoyllysine + CO2 (R03425, EC 1.4.4.2). Catalysed by glycine cleavage system P protein (glycine dehydrogenase) subunit 1: TEF_21390; glycine cleavage system P protein (glycine dehydrogenase) subunit 2: TEF_21385.
2. [Protein]-S8-aminomethyldihydrolipoyllysine + Tetrahydrofolate <=> Dihydrolipoylprotein + 5,10-Methylenetetrahydrofolate + Ammonia (R04125, EC 2.1.2.10). Catalysed by glycine cleavage system T protein (aminomethyltransferase): gcvT (TEF_21400).
3. Dihydrolipoylprotein <=> Lipoylprotein. Dihydrolipoylprotein + NAD+ <=> Lipoylprotein + NADH + H+ (R03815, EC 1.8.1.4). Catalysed by dihydrolipoyl dehydrogenase: TEF_09665, TEF_19580.
4. From the substrate of step 2: Glycine + Tetrahydrofolate <=> Ammonia + 5,10-Methylenetetrahydrofolate. Glycine + Tetrahydrofolate + NAD+ <=> 5,10-Methylenetetrahydrofolate + Ammonia + CO2 + NADH + H+ (R01221, EC 1.4.1.27). Catalysed by glycine cleavage system P protein (glycine dehydrogenase) subunit 1: TEF_21390; glycine cleavage system P protein (glycine dehydrogenase) subunit 2: TEF_21385; dihydrolipoyl dehydrogenase: TEF_09665, TEF_19580; glycine cleavage system T protein (aminomethyltransferase): gcvT; glycine cleavage system H protein: TEF_21395.

Reaction sequence 25
1. 3-Methyl-2-oxobutanoic acid + Acetyl-CoA <=> alpha-Isopropylmalate. alpha-Isopropylmalate + CoA <=> Acetyl-CoA + 3-Methyl-2-oxobutanoic acid + H2O (R01213, EC 2.3.3.13). Catalysed by 2-isopropylmalate synthase: TEF_11205, TEF_21125.
2. alpha-Isopropylmalate => (2R,3S)-3-Isopropylmalate. alpha-Isopropylmalate <=> 2-Isopropylmaleate + H2O (R03968, EC 4.2.1.33). Catalysed by 3-isopropylmalate/(R)-2-methylmalate dehydratase large subunit: TEF_08090; 3-isopropylmalate/(R)-2-methylmalate dehydratase small subunit: TEF_08080. Then: (2R,3S)-3-Isopropylmalate <=> 2-Isopropylmaleate + H2O (R04001, EC 4.2.1.33). Catalysed by 3-isopropylmalate/(R)-2-methylmalate dehydratase large subunit: TEF_08090; 3-isopropylmalate/(R)-2-methylmalate dehydratase small subunit: TEF_08080.
3. (2R,3S)-3-Isopropylmalate <=> 4-Methyl-2-oxopentanoate. (2R,3S)-3-Isopropylmalate + NAD+ <=> (2S)-2-Isopropyl-3-oxosuccinate + NADH + H+ (R04426, EC 1.1.1.85). Catalysed by 3-isopropylmalate dehydrogenase: TEF_08075, TEF_16865. Then: 4-Methyl-2-oxopentanoate + CO2 <=> (2S)-2-Isopropyl-3-oxosuccinate (R01652). Non-enzymatic.

Reaction sequence 26 (genes listed for only part of it)
1. Acetyl-CoA <=> Malonyl-CoA. ATP + Acetyl-CoA + HCO3- <=> ADP + Orthophosphate + Malonyl-CoA (R00742, EC 6.4.1.2). Catalysed by acetyl-CoA carboxylase, biotin carboxylase subunit: TEF_12385; acetyl-CoA carboxylase carboxyl transferase subunit alpha: TEF_21355; acetyl-CoA carboxylase carboxyl transferase subunit beta: TEF_05175; acetyl-CoA carboxylase biotin carboxyl carrier protein: TEF_12390, TEF_18495, TEF_20695.
2. Malonyl-CoA <=> Malonyl-[acyl-carrier protein]. Malonyl-CoA + Acyl-carrier protein <=> CoA + Malonyl-[acyl-carrier protein] (R01626, EC 2.3.1.39). Catalysed by [acyl-carrier-protein] S-malonyltransferase: TEF_18990.
3. From the substrate of step 1: Acetyl-CoA <=> Acetyl-[acyl-carrier protein]. Reaction R01624. No gene is listed for this step.
4. Acetyl-[acyl-carrier protein] + Malonyl-[acyl-carrier protein] <=> Acetoacetyl-[acp]. Reaction R04355 (TEF_08030, TEF_19005, TEF_19725), as in step 1 of reaction sequence 1.
* Alternative to steps 3-4: Acetyl-CoA + Malonyl-[acyl-carrier protein] <=> Acetoacetyl-[acp]. Acetyl-CoA + Malonyl-[acyl-carrier protein] <=> Acetoacetyl-[acp] + CoA + CO2 (R10707, EC 2.3.1.180). Catalysed by 3-oxoacyl-[acyl-carrier-protein] synthase III: TEF_10775.

Reaction sequence 27
1. D-Glucose 1-phosphate <=> dTDP-glucose. dTTP + D-Glucose 1-phosphate <=> Diphosphate + dTDP-glucose (R02328, EC 2.7.7.24). Catalysed by glucose-1-phosphate thymidylyltransferase: TEF_00475, TEF_03910.
2. dTDP-glucose <=> dTDP-4-oxo-6-deoxy-D-glucose. dTDP-glucose <=> dTDP-4-oxo-6-deoxy-D-glucose + H2O (R06513, EC 4.2.1.46). Catalysed by dTDP-glucose 4,6-dehydratase: TEF_00465, TEF_03905.
3. dTDP-4-oxo-6-deoxy-D-glucose <=> dTDP-4-dehydro-beta-L-rhamnose (R06514, EC 5.1.3.13). Catalysed by dTDP-4-dehydrorhamnose 3,5-epimerase: TEF_00460, TEF_03900.
4. dTDP-4-dehydro-beta-L-rhamnose <=> dTDP-L-rhamnose. dTDP-L-rhamnose + NADP+ <=> dTDP-4-dehydro-beta-L-rhamnose + NADPH + H+ (R02777, EC 1.1.1.133). Catalysed by dTDP-4-dehydrorhamnose reductase: TEF_00470.

Name of this pathway: Metabolic pathways - Rhizobiales bacterium NRL2
KEGG pathway rbm01100
